One subsystem of clustergrams (jdtibochab/sensitivityAnalysis), a genome-scale metabolic model of Saccharomyces cerevisiae S288C: 27 reactions and 18 genes.

reaction | equation | compartment | EC | gene rule | PMID
3 Isopropylmalate 3 methyltransferase | 3-Carboxy-2-hydroxy-4-methylpentanoate + S-Adenosyl-L-methionine -> S-Adenosyl-L-homocysteine + 3 isopropylmalate methyl ester | cytosol | - | TMT1 | -
3 Methyl 2 oxobutanoate decarboxylase | 3-Methyl-2-oxobutanoate + H+ -> CO2 + 2 methylpropanal | cytosol | 4.1.1.72 | PDC5 or PDC1 or (PDC6 and PDC6) | -
Aldehyde dehydrogenase  isobutyl alcohol  NAD | H+ + NADH + 2 methylpropanal -> NAD+ + Isobutyl alcohol | cytosol | 1.1.1.1 | ADH4 or ADH5 or SFA1 or ADH1 or ADH2 | -
Alcohol Acetyltransferase  isobutyl alcohol | Acetyl-CoA + Isobutyl alcohol -> CoA + Isobutyl acetate | cytosol | - | ATF1 or ATF2 | -
Isobutyl acetate hydrolyzing esterase | H2O + Isobutyl acetate -> Acetate + H+ + Isobutyl alcohol | cytosol | 3.1 | IAH1 | -
Aldehyde dehydrogenase  isobutyl alcohol  NADP | H+ + NADPH + 2 methylpropanal -> NADP+ + Isobutyl alcohol | cytosol | 1.1.1, 1.1.1.1, 1.1.1.21 | CSG2 or ADH6 | -
3 Methyl 2 oxopentanoate decarboxylase | (S)-3-Methyl-2-oxopentanoate + H+ -> CO2 + 2 methylbutyraldehyde | cytosol | 4.1.1.72 | PDC1 or THI3 or PDC5 or PDC6 or ARO10 | -
Aldehyde dehydrogenase  2 methylbutanol  NAD | H+ + NADH + 2 methylbutyraldehyde -> NAD+ + 2 methyl 1 butanol | cytosol | 1.1.1.1, 1.1.1.2 | ADH5 or ADH2 or SFA1 or ADH4 or ADH1 | -
Alcohol Acetyltransferase  2 methylbutanol | Acetyl-CoA + 2 methyl 1 butanol -> CoA + 2 methylbutyl acetate | cytosol | - | ATF1 or ATF2 | -
Aldehyde dehydrogenase  2 methylbutanol  NADP | H+ + NADPH + 2 methylbutyraldehyde -> NADP+ + 2 methyl 1 butanol | cytosol | 1.1.1.2, 1.1.1.21 | YPR1 or ADH6 or CSG2 | -
4 Methyl 2 oxopentanoate decarboxylase | 4-Methyl-2-oxopentanoate + H+ -> CO2 + 3 Methylbutanal | cytosol | 4.1.1.1 | THI3 or ARO10 | -
Aldehyde dehydrogenase  isoamyl alcohol  NAD | H+ + NADH + 3 Methylbutanal -> NAD+ + Isoamyl alcohol | cytosol | 1.1.1.1, 1.1.1.265 | SFA1 or ADH4 or ADH2 or ADH1 or ADH5 | -
Alcohol Acetyltransferase  isoamyl alcohol | Acetyl-CoA + Isoamyl alcohol -> CoA + Isoamyl acetate | cytosol | 2.3.1.84 | ATF1 or ATF2 | -
Isoamyl acetate hydrolyzing esterase | H2O + Isoamyl acetate -> Acetate + H+ + Isoamyl alcohol | cytosol | 3.1 | IAH1 | -
Aldehyde dehydrogenase  isoamyl alcohol  NADP | H+ + NADPH + 3 Methylbutanal -> NADP+ + Isoamyl alcohol | cytosol | 1.1.1.265 | ADH6 or CSG2 | -
Aldehyde dehydrogenase  2 methylbutanol  NAD   mitochondrial | H+ + NADH + 2 methylbutyraldehyde -> NAD+ + 2 methyl 1 butanol | mitochondrion | 1.1.1.1, 1.1.1.2 | ADH3 | -
Aldehyde dehydrogenase  isobutyl alcohol  NAD   mitochondrial | H+ + NADH + 2 methylpropanal -> NAD+ + Isobutyl alcohol | mitochondrion | 1.1.1.1 | ADH3 | -
Aldehyde dehydrogenase  isoamyl alcohol  NAD   mitochondrial | H+ + NADH + 3 Methylbutanal -> NAD+ + Isoamyl alcohol | mitochondrion | 1.1.1.1, 1.1.1.265 | ADH3 | -
Aldehyde dehydrogenase  2 phenylethanol  NAD   mitochondrial | H+ + NADH + Phenylacetaldehyde -> NAD+ + 2 phenylethanol | mitochondrion | 1.1.1.1, 1.1.1.90 | ADH3 | -
Aldehyde dehydrogenase  tryptophol  NAD | H+ + NADH + Indole 3 acetaldehyde -> NAD+ + Indole 3 ethanol | cytosol | 1.1.1.190 | ADH4 or SFA1 or ADH2 or ADH5 or ADH1 | -
Aldehyde dehydrogenase  tryptophol  NAD   mitochondrial | H+ + NADH + Indole 3 acetaldehyde -> NAD+ + Indole 3 ethanol | mitochondrion | 1.1.1.190 | ADH3 | -
Phenylpyruvate decarboxylase | H+ + Phenylpyruvate -> CO2 + Phenylacetaldehyde | cytosol | 4.1.1.-, 4.1.1.43 | PDC1 or PDC5 or PDC6 or ARO10 | -
Aldehyde dehydrogenase  2 phenylethanol  NAD | H+ + NADH + Phenylacetaldehyde -> NAD+ + 2 phenylethanol | cytosol | 1.1.1.1, 1.1.1.90 | ADH4 or ADH2 or SFA1 or ADH1 or ADH5 | -
Alcohol Acetyltransferase  Phenylethanol alcohol | Acetyl-CoA + 2 phenylethanol -> CoA + Phenethyl acetate | cytosol | 2.3.1.224 | ATF1 or ATF2 | -
Aldehyde dehydrogenase  2 phenylethanol  NADP | H+ + NADPH + Phenylacetaldehyde -> NADP+ + 2 phenylethanol | cytosol | 1.1.1, 1.1.1.21 | ADH6 or CSG2 | -
Ethyl acetate hydrolyzing esterase | H2O + Acetic ester -> Acetate + Ethanol + H+ | cytosol | - | IAH1 | -
Alcohol Acetyltransferase  ethanol | Acetyl-CoA + Ethanol -> CoA + Acetic ester | cytosol | - | ATF1 or ATF2 | -

Subsystem: Complex Alcohol Metabolism